One subsystem of Path2Models BMID000000142645, a genome-scale metabolic model of Xanthomonas campestris pv. raphani 756C: 10 reactions and 11 genes.
The model assigns no subsystems; reactions are grouped by the KEGG pathway of their KEGG reaction, so a group may be only a fragment of its pathway. Arrows are two-way because the pipeline did not curate directions.

- ascorbate + Protein N(pi)-phospho-L-histidine <-> Protein histidine + L-ascorbate-6-phosphate in the intracellular. R07671 (EC 2.7.1.69), encoded by XCR_3178. KEGG R07671.
- H2O + 5-dehydro-4-deoxy-D-glucarate(2-) <-> D-glucarate in the intracellular. D-Glucarate hydro-lyase (EC 4.2.1.40), encoded by XCR_3582. KEGG R02752.
- H2O + 2-dehydro-3-deoxy-D-glucarate(2-) <-> D-glucarate in the intracellular. D-glucarate hydro-lyase (EC 4.2.1.40), encoded by XCR_3582. KEGG R08056.
- 3 H(+) + NADH(2-) + D-glucarate <-> D-glucurono-6,3-lactone + 2 H2O + NAD(+) in the intracellular. D-Glucuronolactone:NAD+ oxidoreductase (EC 1.2.1.3), encoded by XCR_0117 or XCR_2033. KEGG R02957.
- H2O + UDP-D-glucose(2-) + 2 NAD(+) <-> 3 H(+) + 2 NADH(2-) + UDP-alpha-D-glucuronate(3-) in the intracellular. UDP-glucose:NAD+ 6-oxidoreductase (EC 1.1.1.22), encoded by XCR_1771. KEGG R00286.
- H(+) + NADH(2-) + L-galactono-1,4-lactone <-> L-galactopyranose + NAD(+) in the intracellular. L-galactose:NAD+ 1-oxidoreductase (EC 1.1.1.122, 1.1.1.316), encoded by XCR_0186 or XCR_4399. KEGG R07675.
- H2O + 5-dehydro-4-deoxy-D-glucarate(2-) <-> D-galactarate in the intracellular. galactarate hydro-lyase (5-dehydro-4-deoxy-D-glucarate-forming) (EC 4.2.1.42), encoded by XCR_3580. KEGG R05608.
- H(+) + 5-dehydro-4-deoxy-D-glucarate(2-) <-> CO(2) + H2O + 2,5-dioxopentanoate in the intracellular. 5-Dehydro-4-deoxy-D-glucarate hydro-lyase (decarboxylating) (EC 4.2.1.41), encoded by XCR_3585. KEGG R02279.
- H2O + NADP(+) + 2,5-dioxopentanoate <-> 2 H(+) + 2-oxoglutarate + NADPH in the intracellular. 2,5-dioxopentanoate:NADP+ 5-oxidoreductase (EC 1.2.1.-, 1.2.1.26, 1.2.1.3), encoded by XCR_0117 or XCR_2033. KEGG R00264.
- H2O + L-gulono-1,4-lactone <-> H(+) + L-gulonate in the intracellular. L-Gulono-1,4-lactone lactonohydrolase (EC 3.1.1.17, 3.1.1.25), encoded by XCR_3966 or XCR_4434. KEGG R02933.

Subsystem: Ascorbate and aldarate metabolism